Pathway: Metabolic pathways - Streptomyces liliifuscus (part 5 of 10)
KEGG pathway slf01100
Organism: Streptomyces liliifuscus (Prokaryotes > Bacteria > Actinomycetota > Streptomyces)
Projected from a reference pathway through KEGG orthologs, so not all of it need apply to this organism.

## Ubiquinone biosynthesis, prokaryotes, chorismate (+ polyprenyl-PP) => ubiquinol (module M00117, partly present)
(8) 5-Methoxy-2-methyl-3-(all-trans-polyprenyl)benzene-1,4-diol <=> 3-Demethylubiquinol. Reaction R12067. No gene is listed for this step.
(9) 3-Demethylubiquinol <=> Ubiquinol. S-Adenosyl-L-methionine + 3-Demethylubiquinol <=> S-Adenosyl-L-homocysteine + Ubiquinol (R12657, EC 2.1.1.64). Catalysed by 2-polyprenyl-6-hydroxyphenyl methylase / 3-demethylubiquinone-9 3-methyltransferase: JEQ17_01245.

## F420 biosynthesis, archaea (module M00378, partly present)
(1) 5-Amino-6-(1-D-ribitylamino)uracil <=> 5-Amino-5-(4-hydroxybenzyl)-6-(D-ribitylimino)-5,6-dihydrouracil. 5-Amino-6-(1-D-ribitylamino)uracil + L-Tyrosine + S-Adenosyl-L-methionine <=> 5-Amino-5-(4-hydroxybenzyl)-6-(D-ribitylimino)-5,6-dihydrouracil + Iminoglycine + L-Methionine + 5'-Deoxyadenosine (R12161, EC 2.5.1.147). Catalysed by FO synthase: JEQ17_20290.
(2) 5-Amino-5-(4-hydroxybenzyl)-6-(D-ribitylimino)-5,6-dihydrouracil <=> 7,8-Didemethyl-8-hydroxy-5-deazariboflavin. 5-Amino-5-(4-hydroxybenzyl)-6-(D-ribitylimino)-5,6-dihydrouracil + S-Adenosyl-L-methionine <=> 7,8-Didemethyl-8-hydroxy-5-deazariboflavin + Ammonia + L-Methionine + 5'-Deoxyadenosine (R12162, EC 4.3.1.32). Catalysed by FO synthase: JEQ17_20290.
(3) New starting compound: (2S)-2-Phospholactate <=> (2S)-Lactyl-2-diphospho-5'-guanosine. (2S)-2-Phospholactate + GTP <=> (2S)-Lactyl-2-diphospho-5'-guanosine + Diphosphate (R09397, EC 2.7.7.68). Catalysed by 2-phospho-L-lactate/phosphoenolpyruvate guanylyltransferase: cofC (JEQ17_14615), cofC (JEQ17_32790).
(4) (2S)-Lactyl-2-diphospho-5'-guanosine + 7,8-Didemethyl-8-hydroxy-5-deazariboflavin <=> Coenzyme F420-0. 7,8-Didemethyl-8-hydroxy-5-deazariboflavin + (2S)-Lactyl-2-diphospho-5'-guanosine <=> Coenzyme F420-0 + GMP (R09398, EC 2.7.8.28). Catalysed by LPPG:FO 2-phospho-L-lactate transferase: JEQ17_28340.
(5) Coenzyme F420-0 <=> Coenzyme F420-1. Coenzyme F420-0 + GTP + L-Glutamate <=> Coenzyme F420-1 + GDP + Orthophosphate (R09399, EC 6.3.2.31). Catalysed by dehydro coenzyme F420 reductase / coenzyme F420-0:L-glutamate ligase / coenzyme F420-1:gamma-L-glutamate ligase: JEQ17_28335.
(6) Coenzyme F420-1 <=> Coenzyme F420. Coenzyme F420-1 + GTP + L-Glutamate <=> Coenzyme F420 + GDP + Orthophosphate (R09400, EC 6.3.2.34). Catalysed by dehydro coenzyme F420 reductase / coenzyme F420-0:L-glutamate ligase / coenzyme F420-1:gamma-L-glutamate ligase: JEQ17_28335.

## Xylene degradation, xylene => methylbenzoate (module M00537, partly present)
(1) p-Xylene <=> 4-Methylbenzyl alcohol. Reaction R05288. No gene is listed for this step.
(2) 4-Methylbenzyl alcohol <=> p-Tolualdehyde. 4-Methylbenzyl alcohol + NAD+ <=> p-Tolualdehyde + NADH + H+ (R05282, EC 1.1.1.90). Catalysed by aryl-alcohol dehydrogenase: JEQ17_06840, JEQ17_47530.
(3) p-Tolualdehyde <=> Toluate. p-Tolualdehyde + NADP+ + H2O <=> Toluate + NADPH + H+ (R05289, EC 1.2.1.28). Catalysed by benzaldehyde dehydrogenase (NAD): JEQ17_02240, JEQ17_07260.
(4) New starting compound: o-Xylene <=> 2-Methylbenzyl alcohol. Reaction R05442. No gene is listed for this step.
(5) 2-Methylbenzyl alcohol <=> 2-Methylbenzaldehyde. 2-Methylbenzyl alcohol + NAD+ <=> 2-Methylbenzaldehyde + NADH + H+ (R05348, EC 1.1.1.90). Catalysed by aryl-alcohol dehydrogenase: JEQ17_06840, JEQ17_47530.
(6) 2-Methylbenzaldehyde <=> o-Toluate. 2-Methylbenzaldehyde + NADP+ + H2O <=> o-Toluate + NADPH + H+ (R05663, EC 1.2.1.28). Catalysed by benzaldehyde dehydrogenase (NAD): JEQ17_02240, JEQ17_07260.
(7) New starting compound: m-Xylene <=> 3-Methylbenzyl alcohol. Reaction R05443. No gene is listed for this step.
(8) 3-Methylbenzyl alcohol <=> 3-Methylbenzaldehyde. 3-Methylbenzyl alcohol + NAD+ <=> 3-Methylbenzaldehyde + NADH + H+ (R05347, EC 1.1.1.90). Catalysed by aryl-alcohol dehydrogenase: JEQ17_06840, JEQ17_47530.
(9) 3-Methylbenzaldehyde <=> m-Methylbenzoate. 3-Methylbenzaldehyde + NADP+ + H2O <=> m-Methylbenzoate + NADPH + H+ (R05664, EC 1.2.1.28). Catalysed by benzaldehyde dehydrogenase (NAD): JEQ17_02240, JEQ17_07260.

## Pyocyanine biosynthesis, chorismate => pyocyanine (module M00835, partly present)
(1) Chorismate <=> 2-Amino-2-deoxyisochorismate. 2-Amino-2-deoxyisochorismate + L-Glutamate <=> Chorismate + L-Glutamine (R08956, EC 2.6.1.86). Catalysed by 2-amino-4-deoxychorismate synthase: JEQ17_03400, JEQ17_33870.
(2) 2-Amino-2-deoxyisochorismate <=> (5S,6S)-6-Amino-5-hydroxycyclohexa-1,3-diene-1-carboxylate. 2-Amino-2-deoxyisochorismate + H2O <=> (5S,6S)-6-Amino-5-hydroxycyclohexa-1,3-diene-1-carboxylate + Pyruvate (R11463, EC 3.3.2.15). Catalysed by trans-2,3-dihydro-3-hydroxyanthranilic acid synthase: JEQ17_03405.
(3) (5S,6S)-6-Amino-5-hydroxycyclohexa-1,3-diene-1-carboxylate <=> (1R,6S)-6-Amino-5-oxocyclohex-2-ene-1-carboxylate (R09707, EC 5.3.3.17). Catalysed by trans-2,3-dihydro-3-hydroxyanthranilate isomerase: JEQ17_03385.
(4) (1R,6S)-6-Amino-5-oxocyclohex-2-ene-1-carboxylate <=> (1R,5aS,6R)-4a-Hydroxy-1,4,4a,5,5a,6,9,10a-octahydrophenazine-1,6-dicarboxylate. 2 (1R,6S)-6-Amino-5-oxocyclohex-2-ene-1-carboxylate <=> (1R,5aS,6R)-4a-Hydroxy-1,4,4a,5,5a,6,9,10a-octahydrophenazine-1,6-dicarboxylate + H2O (R11568). Catalysed by phenazine biosynthesis protein: JEQ17_03395.
(5) (1R,5aS,6R)-4a-Hydroxy-1,4,4a,5,5a,6,9,10a-octahydrophenazine-1,6-dicarboxylate <=> (1R,6R)-1,4,5,5a,6,9-Hexahydrophenazine-1,6-dicarboxylate. (1R,5aS,6R)-4a-Hydroxy-1,4,4a,5,5a,6,9,10a-octahydrophenazine-1,6-dicarboxylate <=> (1R,6R)-1,4,5,5a,6,9-Hexahydrophenazine-1,6-dicarboxylate + H2O (R11569). Catalysed by phenazine biosynthesis protein: JEQ17_03395.
(6) (1R,6R)-1,4,5,5a,6,9-Hexahydrophenazine-1,6-dicarboxylate <=> (1R,10aS)-1,4,10,10a-Tetrahydrophenazine-1-carboxylate. (1R,6R)-1,4,5,5a,6,9-Hexahydrophenazine-1,6-dicarboxylate + Oxygen <=> (1R,10aS)-1,4,10,10a-Tetrahydrophenazine-1-carboxylate + Hydrogen peroxide + CO2 (R11570). Non-enzymatic.
(7) (1R,10aS)-1,4,10,10a-Tetrahydrophenazine-1-carboxylate <=> (10aS)-10,10a-Dihydrophenazine-1-carboxylate. Reaction R11491. No gene is listed for this step.
(8) (10aS)-10,10a-Dihydrophenazine-1-carboxylate <=> 5,10-Dihydrophenazine-1-carboxylate (R11576). Non-enzymatic.
(9) 5,10-Dihydrophenazine-1-carboxylate <=> Phenazine-1-carboxylate. 5,10-Dihydrophenazine-1-carboxylate + Oxygen <=> Phenazine-1-carboxylate + Hydrogen peroxide (R11577). Non-enzymatic.
(10) Phenazine-1-carboxylate <=> 5-Methylphenazine-1-carboxylate. Reaction R11533. No gene is listed for this step.
(11) 5-Methylphenazine-1-carboxylate <=> Pyocyanine. 5-Methylphenazine-1-carboxylate + NADH + Oxygen <=> Pyocyanine + NAD+ + CO2 + H2O (R11346, EC 1.14.13.218). Catalysed by 5-methylphenazine-1-carboxylate 1-monooxygenase: JEQ17_47520.

## Thiamine biosynthesis, prokaryotes, AIR (+ DXP/glycine) => TMP/TPP (module M00895, partly present)
(1) Sulfur-carrier protein <=> Adenylyl-[sulfur-carrier protein]. Reaction R07459. No gene is listed for this step.
(2) Adenylyl-[sulfur-carrier protein] <=> Thiocarboxy-[sulfur-carrier protein]. Reaction R07461. No gene is listed for this step.
(3) New starting compound: Glycine <=> Iminoglycine. Glycine + Oxygen <=> Iminoglycine + Hydrogen peroxide (R07463, EC 1.4.3.19). Catalysed by glycine oxidase: thiO (JEQ17_33920).
(4) 1-Deoxy-D-xylulose 5-phosphate + Iminoglycine + Thiocarboxy-[sulfur-carrier protein] <=> 2-[(2R,5Z)-2-Carboxy-4-methylthiazol-5(2H)-ylidene]ethyl phosphate. 1-Deoxy-D-xylulose 5-phosphate + Iminoglycine + Thiocarboxy-[sulfur-carrier protein] <=> 2-[(2R,5Z)-2-Carboxy-4-methylthiazol-5(2H)-ylidene]ethyl phosphate + Sulfur-carrier protein + 2 H2O (R10247, EC 2.8.1.10). Catalysed by thiazole synthase: JEQ17_33910.
(5) 2-[(2R,5Z)-2-Carboxy-4-methylthiazol-5(2H)-ylidene]ethyl phosphate <=> 2-(2-Carboxy-4-methylthiazol-5-yl)ethyl phosphate. Reaction R09977. No gene is listed for this step.
(6) New starting compound: Aminoimidazole ribotide <=> 4-Amino-2-methyl-5-(phosphooxymethyl)pyrimidine. Aminoimidazole ribotide + S-Adenosyl-L-methionine <=> 4-Amino-2-methyl-5-(phosphooxymethyl)pyrimidine + 5'-Deoxyadenosine + L-Methionine + Formate + CO (R03472, EC 4.1.99.17). Catalysed by phosphomethylpyrimidine synthase: thiC (JEQ17_23215).
(7) 4-Amino-2-methyl-5-(phosphooxymethyl)pyrimidine <=> 4-Amino-5-hydroxymethyl-2-methylpyrimidine diphosphate. ATP + 4-Amino-2-methyl-5-(phosphooxymethyl)pyrimidine <=> ADP + 4-Amino-5-hydroxymethyl-2-methylpyrimidine diphosphate (R04509, EC 2.7.4.7). Catalysed by hydroxymethylpyrimidine/phosphomethylpyrimidine kinase: thiD (JEQ17_14580).
(8) 4-Amino-5-hydroxymethyl-2-methylpyrimidine diphosphate + 2-(2-Carboxy-4-methylthiazol-5-yl)ethyl phosphate <=> Thiamin monophosphate. 4-Amino-5-hydroxymethyl-2-methylpyrimidine diphosphate + 2-(2-Carboxy-4-methylthiazol-5-yl)ethyl phosphate <=> Thiamin monophosphate + Diphosphate + CO2 (R10712, EC 2.5.1.3). Catalysed by thiamine-phosphate pyrophosphorylase: JEQ17_33940.
(9) Thiamin monophosphate <=> Thiamin diphosphate. ATP + Thiamin monophosphate <=> ADP + Thiamin diphosphate (R00617, EC 2.7.4.16). Catalysed by thiamine-monophosphate kinase: JEQ17_14585.

## Trehalose biosynthesis, D-glucose-1P => trehalose (module M00565, partly present)
(1) D-Glucose 1-phosphate <=> ADP-glucose. ATP + D-Glucose 1-phosphate <=> Diphosphate + ADP-glucose (R00948, EC 2.7.7.27). Catalysed by glucose-1-phosphate adenylyltransferase: glgC (JEQ17_07720).
(2) ADP-glucose <=> Amylose. Reaction R02421. No gene is listed for this step.
(3) Amylose <=> Starch (R02110, EC 2.4.1.18). Catalysed by 1,4-alpha-glucan branching enzyme: glgB (JEQ17_15335), glgB (JEQ17_45325).
(4) Starch <=> Maltodextrin. Starch + n H2O <=> (n+1) Maltodextrin (R11261, EC 3.2.1.68). Catalysed by isoamylase: glgX (JEQ17_12010), glgX (JEQ17_15245).
(5) Maltodextrin <=> 1-alpha-D-[(1->4)-alpha-D-Glucosyl](n-1)-alpha-D-glucopyranoside (R01824, EC 5.4.99.15). Catalysed by (1->4)-alpha-D-glucan 1-alpha-D-glucosylmutase: treY (JEQ17_12015).
(6) 1-alpha-D-[(1->4)-alpha-D-Glucosyl](n-1)-alpha-D-glucopyranoside <=> alpha,alpha-Trehalose. 1-alpha-D-[(1->4)-alpha-D-Glucosyl](n-1)-alpha-D-glucopyranoside + H2O <=> alpha,alpha-Trehalose + Maltodextrin (R11256, EC 3.2.1.141). Catalysed by maltooligosyltrehalose trehalohydrolase: treZ (JEQ17_12040).

## NAD biosynthesis, tryptophan => quinolinate => NAD (module M00912, partly present)
(1) L-Tryptophan <=> L-Formylkynurenine. L-Tryptophan + Oxygen <=> L-Formylkynurenine (R00678, EC 1.13.11.11). Catalysed by tryptophan 2,3-dioxygenase: JEQ17_25160.
(2) L-Formylkynurenine <=> L-Kynurenine. Reaction R01959. No gene is listed for this step.
(3) L-Kynurenine <=> 3-Hydroxy-L-kynurenine. Reaction R01960. No gene is listed for this step.
(4) 3-Hydroxy-L-kynurenine <=> 3-Hydroxyanthranilate. 3-Hydroxy-L-kynurenine + H2O <=> 3-Hydroxyanthranilate + L-Alanine (R02668, EC 3.7.1.3). Catalysed by kynureninase: kynU (JEQ17_25165).
(5) 3-Hydroxyanthranilate <=> 2-Amino-3-carboxymuconate semialdehyde. Reaction R02665. No gene is listed for this step.
(6) 2-Amino-3-carboxymuconate semialdehyde <=> Quinolinate. Quinolinate + H2O <=> 2-Amino-3-carboxymuconate semialdehyde (R04293). Non-enzymatic.
(7) Quinolinate <=> Nicotinate D-ribonucleotide. Reaction R03348 (JEQ17_26145), as in step 3 of module M00115.
(8) Nicotinate D-ribonucleotide <=> Deamino-NAD+. Reaction R03005 (JEQ17_30925), as in step 4 of module M00115.
(9) Deamino-NAD+ <=> NAD+. Reaction R00257 (JEQ17_04790), as in step 5 of module M00115.

## Methylcitrate cycle (module M00982, partly present)
(1) Oxaloacetate + Propanoyl-CoA <=> 2-Methylcitrate. Reaction R00931. No gene is listed for this step.
(2) 2-Methylcitrate <=> 2-Methyl-trans-aconitate. Reaction R11263. No gene is listed for this step.
(3) 2-Methyl-trans-aconitate <=> (Z)-But-2-ene-1,2,3-tricarboxylate. Reaction R11264. No gene is listed for this step.
(4) (Z)-But-2-ene-1,2,3-tricarboxylate <=> (2S,3R)-3-Hydroxybutane-1,2,3-tricarboxylate. (2S,3R)-3-Hydroxybutane-1,2,3-tricarboxylate <=> (Z)-But-2-ene-1,2,3-tricarboxylate + H2O (R04425, EC 4.2.1.99). Catalysed by aconitate hydratase A / 2-methylisocitrate dehydratase: acnA.
(5) (2S,3R)-3-Hydroxybutane-1,2,3-tricarboxylate <=> Succinate. (2S,3R)-3-Hydroxybutane-1,2,3-tricarboxylate <=> Pyruvate + Succinate (R00409, EC 4.1.3.30). Catalysed by isocitrate/methylisocitrate lyase: aceA.
(6) Succinate <=> Fumarate. Reaction R02164 (JEQ17_02445, JEQ17_07470, JEQ17_17130, JEQ17_18350, JEQ17_07465, JEQ17_17135, JEQ17_18355, JEQ17_07475, sdhC, JEQ17_18345), as in step 8 of module M00009.
(7) Fumarate <=> (S)-Malate. Reaction R01082 (JEQ17_17290, JEQ17_17295), as in step 9 of module M00009.
(8) (S)-Malate <=> Oxaloacetate. Reaction R00342 (JEQ17_18605), as in step 10 of module M00009.

## Pyrimidine degradation, uracil => beta-alanine, thymine => 3-aminoisobutanoate (module M00046, partly present)
(1) Uracil <=> 5,6-Dihydrouracil. Reaction R00978 or R00977. No gene is listed for this step.
(2) 5,6-Dihydrouracil <=> 3-Ureidopropionate. 5,6-Dihydrouracil + H2O <=> 3-Ureidopropionate (R02269, EC 3.5.2.2). Catalysed by dihydropyrimidinase: hydA (JEQ17_10765).
(3) 3-Ureidopropionate <=> beta-Alanine. 3-Ureidopropionate + H2O <=> beta-Alanine + CO2 + Ammonia (R00905, EC 3.5.1.6). Catalysed by beta-ureidopropionase: JEQ17_10770, JEQ17_10785; beta-ureidopropionase / N-carbamoyl-L-amino-acid hydrolase: JEQ17_19125.
(4) New starting compound: Thymine <=> (R)-5,6-Dihydrothymine. Reaction R01415 or R11026. No gene is listed for this step.
(5) (R)-5,6-Dihydrothymine <=> (R)-3-Ureidoisobutyrate. (R)-5,6-Dihydrothymine + H2O <=> (R)-3-Ureidoisobutyrate (R03055, EC 3.5.2.2). Catalysed by dihydropyrimidinase: hydA.
(6) (R)-3-Ureidoisobutyrate <=> (R)-3-Amino-2-methylpropanoate. (R)-3-Ureidoisobutyrate + H2O <=> (R)-3-Amino-2-methylpropanoate + CO2 + Ammonia (R04666, EC 3.5.1.6). Catalysed by beta-ureidopropionase: JEQ17_10770, JEQ17_10785; beta-ureidopropionase / N-carbamoyl-L-amino-acid hydrolase: JEQ17_19125.

## Glucuronate degradation, glucuronate => pyruvate + glyceraldehyde-3P (module M00061, partly present)
(1) D-Glucuronate <=> D-Fructuronate. Reaction R01482. No gene is listed for this step.
(2) D-Fructuronate <=> D-Mannonate. D-Mannonate + NAD+ <=> D-Fructuronate + NADH + H+ (R02454, EC 1.1.1.57). Catalysed by fructuronate reductase: JEQ17_41795.
(3) D-Mannonate <=> 2-Dehydro-3-deoxy-D-gluconate. D-Mannonate <=> 2-Dehydro-3-deoxy-D-gluconate + H2O (R05606, EC 4.2.1.8). Catalysed by mannonate dehydratase: JEQ17_41800.
(4) 2-Dehydro-3-deoxy-D-gluconate <=> 2-Dehydro-3-deoxy-6-phospho-D-gluconate. ATP + 2-Dehydro-3-deoxy-D-gluconate <=> ADP + 2-Dehydro-3-deoxy-6-phospho-D-gluconate (R01541, EC 2.7.1.45). Catalysed by 2-dehydro-3-deoxygluconokinase: JEQ17_17515, JEQ17_41780, JEQ17_46530.
(5) 2-Dehydro-3-deoxy-6-phospho-D-gluconate <=> Pyruvate + D-Glyceraldehyde 3-phosphate. 2-Dehydro-3-deoxy-6-phospho-D-gluconate <=> D-Glyceraldehyde 3-phosphate + Pyruvate (R05605, EC 4.1.2.14). Catalysed by 2-dehydro-3-deoxyphosphogluconate aldolase / (4S)-4-hydroxy-2-oxoglutarate aldolase: eda (JEQ17_32575), JEQ17_41775, JEQ17_46520.

## Tryptophan metabolism, tryptophan => kynurenine => 2-aminomuconate (module M00038, partly present)
(1) L-Tryptophan <=> L-Formylkynurenine. Reaction R00678 (JEQ17_25160), as in step 1 of module M00912.
(2) L-Formylkynurenine <=> L-Kynurenine. Reaction R01959. No gene is listed for this step.
(3) L-Kynurenine <=> 3-Hydroxy-L-kynurenine. Reaction R01960. No gene is listed for this step.
(4) 3-Hydroxy-L-kynurenine <=> 3-Hydroxyanthranilate. Reaction R02668 (kynU), as in step 4 of module M00912.
(5) 3-Hydroxyanthranilate <=> 2-Amino-3-carboxymuconate semialdehyde. Reaction R02665. No gene is listed for this step.
(6) 2-Amino-3-carboxymuconate semialdehyde <=> 2-Aminomuconate semialdehyde. 2-Amino-3-carboxymuconate semialdehyde <=> 2-Aminomuconate semialdehyde + CO2 (R04323, EC 4.1.1.45). Catalysed by aminocarboxymuconate-semialdehyde decarboxylase: JEQ17_01860.
(7) 2-Aminomuconate semialdehyde <=> 2-Aminomuconate. 2-Aminomuconate semialdehyde + NAD+ + H2O <=> 2-Aminomuconate + H+ + NADH (R03889, EC 1.2.1.32). Catalysed by aminomuconate-semialdehyde/2-hydroxymuconate-6-semialdehyde dehydrogenase: JEQ17_41615.

## Tyrosine degradation, tyrosine => homogentisate (module M00044, partly present)
(1) L-Tyrosine <=> 3-(4-Hydroxyphenyl)pyruvate. L-Tyrosine + 2-Oxoglutarate <=> 3-(4-Hydroxyphenyl)pyruvate + L-Glutamate (R00734, EC 2.6.1.1, 2.6.1.9). Catalysed by aspartate aminotransferase: JEQ17_05020, JEQ17_27760, JEQ17_43620; histidinol-phosphate aminotransferase: hisC, JEQ17_34210, JEQ17_35665.
(2) 3-(4-Hydroxyphenyl)pyruvate <=> Homogentisate. 3-(4-Hydroxyphenyl)pyruvate + Oxygen <=> Homogentisate + CO2 (R02521, EC 1.13.11.27). Catalysed by 4-hydroxyphenylpyruvate dioxygenase: hppD (JEQ17_28975).
(3) Homogentisate <=> 4-Maleylacetoacetate. Homogentisate + Oxygen <=> 4-Maleylacetoacetate (R02519, EC 1.13.11.5). Catalysed by homogentisate 1,2-dioxygenase: hmgA (JEQ17_36605).
(4) 4-Maleylacetoacetate <=> 4-Fumarylacetoacetate. Reaction R03181. No gene is listed for this step.
(5) 4-Fumarylacetoacetate <=> Acetoacetate + Fumarate. Acetoacetate + Fumarate <=> 4-Fumarylacetoacetate + H2O (R01364, EC 3.7.1.2). Catalysed by fumarylacetoacetase: fahA (JEQ17_27325).

## Fatty acid biosynthesis, initiation (module M00082, partly present)
(1) Acetyl-CoA <=> Malonyl-CoA. ATP + Acetyl-CoA + HCO3- <=> ADP + Orthophosphate + Malonyl-CoA (R00742, EC 6.4.1.2). Catalysed by acetyl-CoA/propionyl-CoA/long-chain acyl-CoA carboxylase, biotin carboxylase, biotin carboxyl carrier protein: JEQ17_17980.
(2) Malonyl-CoA <=> Malonyl-[acyl-carrier protein]. Malonyl-CoA + Acyl-carrier protein <=> CoA + Malonyl-[acyl-carrier protein] (R01626, EC 2.3.1.39). Catalysed by [acyl-carrier-protein] S-malonyltransferase: JEQ17_32060, JEQ17_40335, JEQ17_40495.
(3) From the substrate of step 1: Acetyl-CoA <=> Acetyl-[acyl-carrier protein]. Reaction R01624. No gene is listed for this step.
(4) Acetyl-[acyl-carrier protein] + Malonyl-[acyl-carrier protein] <=> Acetoacetyl-[acp]. Acetyl-[acyl-carrier protein] + Malonyl-[acyl-carrier protein] <=> Acetoacetyl-[acp] + CO2 + Acyl-carrier protein (R04355, EC 2.3.1.179). Catalysed by 3-oxoacyl-[acyl-carrier-protein] synthase II: JEQ17_24440, JEQ17_32045.
* Alternative to steps 3-4: Acetyl-CoA + Malonyl-[acyl-carrier protein] <=> Acetoacetyl-[acp]. Acetyl-CoA + Malonyl-[acyl-carrier protein] <=> Acetoacetyl-[acp] + CoA + CO2 (R10707, EC 2.3.1.180). Catalysed by 3-oxoacyl-[acyl-carrier-protein] synthase III: JEQ17_10060, JEQ17_32055, JEQ17_32920, JEQ17_37290.

## Molybdenum cofactor biosynthesis, GTP => molybdenum cofactor (module M00880, partly present)
(1) GTP <=> (8S)-3',8-Cyclo-7,8-dihydroguanosine 5'-triphosphate. GTP + S-Adenosyl-L-methionine + Reduced acceptor <=> (8S)-3',8-Cyclo-7,8-dihydroguanosine 5'-triphosphate + 5'-Deoxyadenosine + L-Methionine + Acceptor (R09394, EC 4.1.99.22). Catalysed by GTP 3',8-cyclase: moaA (JEQ17_35925).
(2) (8S)-3',8-Cyclo-7,8-dihydroguanosine 5'-triphosphate <=> Precursor Z. (8S)-3',8-Cyclo-7,8-dihydroguanosine 5'-triphosphate + H2O <=> Precursor Z + Diphosphate (R11372, EC 4.6.1.17). Catalysed by cyclic pyranopterin monophosphate synthase: moaC (JEQ17_19760).
(3) Precursor Z <=> Molybdopterin. Precursor Z + 2 Thiocarboxy-[sulfur-carrier protein] <=> Molybdopterin + 2 Sulfur-carrier protein (R09395, EC 2.8.1.12). Catalysed by molybdopterin synthase catalytic subunit: JEQ17_16630.
(4) Molybdopterin <=> Adenylated molybdopterin. Reaction R09726. No gene is listed for this step.
(5) Adenylated molybdopterin <=> Molybdoenzyme molybdenum cofactor. Adenylated molybdopterin + Molybdate <=> Molybdoenzyme molybdenum cofactor + AMP + H2O (R09735, EC 2.10.1.1). Catalysed by molybdopterin molybdotransferase: JEQ17_19765, JEQ17_23755.

## Betaine degradation, bacteria, betaine => pyruvate (module M00975, partly present)
(1) Betaine <=> N,N-Dimethylglycine. Reaction R13016. No gene is listed for this step.
(2) N,N-Dimethylglycine <=> Sarcosine. N,N-Dimethylglycine + Tetrahydrofolate + Oxygen <=> Sarcosine + 5,10-Methylenetetrahydrofolate + Hydrogen peroxide (R01564, EC 1.5.3.10). Catalysed by dimethylglycine oxidase: JEQ17_38800.
(3) Sarcosine <=> Glycine. Sarcosine + H2O + Oxygen <=> Glycine + Formaldehyde + Hydrogen peroxide (R00610, EC 1.5.3.1). Catalysed by sarcosine oxidase: solA (JEQ17_38795).
(4) Glycine <=> L-Serine. 5,10-Methylenetetrahydrofolate + Glycine + H2O <=> Tetrahydrofolate + L-Serine (R00945, EC 2.1.2.1). Catalysed by glycine hydroxymethyltransferase: JEQ17_15180, JEQ17_15730, JEQ17_18525.
(5) L-Serine <=> Pyruvate. L-Serine <=> Pyruvate + Ammonia (R00220, EC 4.3.1.17, 4.3.1.19). Catalysed by L-serine dehydratase: JEQ17_15185; threonine dehydratase: JEQ17_00695, JEQ17_02290, JEQ17_17665.

## Ergothioneine biosynthesis, bacteria, histidine => ergothioneine (module M01062, partly present)
(1) L-Glutamate + L-Cysteine <=> gamma-L-Glutamyl-L-cysteine. ATP + L-Glutamate + L-Cysteine <=> ADP + Orthophosphate + gamma-L-Glutamyl-L-cysteine (R00894, EC 6.3.2.2). Catalysed by glutamate---cysteine ligase: egtA (JEQ17_07320).
(2) New starting compound: L-Histidine <=> Hercynine. L-Histidine + 3 S-Adenosyl-L-methionine + H+ <=> Hercynine + 3 S-Adenosyl-L-homocysteine (R01169, EC 2.1.1.44). Catalysed by L-histidine Nalpha-methyltransferase: egtD (JEQ17_07335).
(3) gamma-L-Glutamyl-L-cysteine + Hercynine <=> gamma-L-Glutamyl-S-(hercyn-2-yl)-L-cysteine S-oxide. Hercynine + gamma-L-Glutamyl-L-cysteine + Oxygen <=> gamma-L-Glutamyl-S-(hercyn-2-yl)-L-cysteine S-oxide + H2O (R11013, EC 1.14.99.50). Catalysed by gamma-glutamyl hercynylcysteine S-oxide synthase: egtB (JEQ17_07325).
(4) gamma-L-Glutamyl-S-(hercyn-2-yl)-L-cysteine S-oxide <=> S-(Hercyn-2-yl)-L-cysteine S-oxide. gamma-L-Glutamyl-S-(hercyn-2-yl)-L-cysteine S-oxide + H2O <=> S-(Hercyn-2-yl)-L-cysteine S-oxide + L-Glutamate (R11021, EC 3.5.1.118). Catalysed by gamma-glutamyl hercynylcysteine S-oxide hydrolase: egtC (JEQ17_07330).
(5) S-(Hercyn-2-yl)-L-cysteine S-oxide <=> Ergothioneine. Reaction R11023. No gene is listed for this step.

## Phenylalanine biosynthesis, chorismate => phenylpyruvate => phenylalanine (module M00024, partly present)
(1) Chorismate <=> Prephenate (R01715, EC 5.4.99.5). Catalysed by chorismate mutase: JEQ17_34470; chorismate mutase: JEQ17_18855, JEQ17_30080; chorismate mutase: aroH (JEQ17_36245).
(2) Prephenate <=> Phenylpyruvate. Prephenate <=> Phenylpyruvate + H2O + CO2 (R01373, EC 4.2.1.51). Catalysed by prephenate dehydratase: pheA (JEQ17_23085).
(3) Phenylpyruvate <=> L-Phenylalanine. L-Phenylalanine + 2-Oxoglutarate <=> Phenylpyruvate + L-Glutamate (R00694, EC 2.6.1.1, 2.6.1.9). Catalysed by aspartate aminotransferase: JEQ17_05020, JEQ17_27760, JEQ17_43620; histidinol-phosphate aminotransferase: hisC, JEQ17_34210, JEQ17_35665.

## Coenzyme M biosynthesis (module M00358, partly present)
(1) Phosphoenolpyruvate <=> (2R)-O-Phospho-3-sulfolactate. Reaction R07476. No gene is listed for this step.
(2) (2R)-O-Phospho-3-sulfolactate <=> (2R)-3-Sulfolactate. (2R)-O-Phospho-3-sulfolactate + H2O <=> (2R)-3-Sulfolactate + Orthophosphate (R05789, EC 3.1.3.71). Catalysed by 2-phosphosulfolactate phosphatase: JEQ17_45815.
(3) (2R)-3-Sulfolactate <=> 3-Sulfopyruvate. (2R)-3-Sulfolactate + NAD+ <=> 3-Sulfopyruvate + NADH + H+ (R07136, EC 1.1.1.37). Catalysed by malate dehydrogenase: JEQ17_18605.
(4) 3-Sulfopyruvate <=> Sulfoacetaldehyde. 3-Sulfopyruvate <=> Sulfoacetaldehyde + CO2 (R05774, EC 4.1.1.79). Catalysed by sulfopyruvate decarboxylase subunit alpha: JEQ17_00690; sulfopyruvate decarboxylase subunit beta: JEQ17_00685.
(5) Sulfoacetaldehyde <=> Coenzyme M. Reaction R09153. No gene is listed for this step.

## C1-unit interconversion, prokaryotes (module M00140, partly present)
(1) Tetrahydrofolate <=> 5,10-Methylenetetrahydrofolate. Reaction R00945 (JEQ17_15180, JEQ17_15730, JEQ17_18525), as in step 4 of module M00975.
(2) 5,10-Methylenetetrahydrofolate <=> 5,10-Methenyltetrahydrofolate. 5,10-Methylenetetrahydrofolate + NADP+ <=> 5,10-Methenyltetrahydrofolate + NADPH (R01220, EC 1.5.1.5). Catalysed by methylenetetrahydrofolate dehydrogenase (NADP+) / methenyltetrahydrofolate cyclohydrolase: JEQ17_06290, JEQ17_18630.
(3) 5,10-Methenyltetrahydrofolate <=> 10-Formyltetrahydrofolate. 5,10-Methenyltetrahydrofolate + H2O <=> 10-Formyltetrahydrofolate + H+ (R01655, EC 3.5.4.9). Catalysed by methylenetetrahydrofolate dehydrogenase (NADP+) / methenyltetrahydrofolate cyclohydrolase: JEQ17_06290, JEQ17_18630.
(4) 10-Formyltetrahydrofolate <=> Tetrahydrofolate. Reaction R00943. No gene is listed for this step.

## Histidine degradation, histidine => N-formiminoglutamate => glutamate (module M00045, partly present)
(1) L-Histidine <=> Urocanate. L-Histidine <=> Urocanate + Ammonia (R01168, EC 4.3.1.3). Catalysed by histidine ammonia-lyase: JEQ17_07955, hutH (JEQ17_17925), JEQ17_19175.
(2) Urocanate <=> 4-Imidazolone-5-propanoate. 4-Imidazolone-5-propanoate <=> Urocanate + H2O (R02914, EC 4.2.1.49). Catalysed by urocanate hydratase: JEQ17_19130.
(3) 4-Imidazolone-5-propanoate <=> N-Formimino-L-glutamate. 4-Imidazolone-5-propanoate + H2O <=> N-Formimino-L-glutamate (R02288, EC 3.5.2.7). Catalysed by imidazolonepropionase: JEQ17_19115.
(4) N-Formimino-L-glutamate <=> N-Formyl-L-glutamate. Reaction R02286. No gene is listed for this step.
(5) N-Formyl-L-glutamate <=> L-Glutamate. Reaction R00525. No gene is listed for this step.

## Isoleucine biosynthesis, pyruvate => 2-oxobutanoate (module M00535, partly present)
(1) Pyruvate <=> (R)-2-Methylmalate. Reaction R07399. No gene is listed for this step.
(2) (R)-2-Methylmalate <=> 2-Methylmaleate. (R)-2-Methylmalate <=> 2-Methylmaleate + H2O (R03896, EC 4.2.1.35). Catalysed by 3-isopropylmalate/(R)-2-methylmalate dehydratase large subunit: leuC; 3-isopropylmalate/(R)-2-methylmalate dehydratase small subunit: leuD.
(3) 2-Methylmaleate <=> D-erythro-3-Methylmalate. 2-Methylmaleate + H2O <=> D-erythro-3-Methylmalate (R03898, EC 4.2.1.35). Catalysed by 3-isopropylmalate/(R)-2-methylmalate dehydratase large subunit: leuC; 3-isopropylmalate/(R)-2-methylmalate dehydratase small subunit: leuD.
(4) D-erythro-3-Methylmalate <=> 2-Oxobutanoate. 2-Oxobutanoate + CO2 + NADH + H+ <=> D-erythro-3-Methylmalate + NAD+ (R00994, EC 1.1.1.85). Catalysed by 3-isopropylmalate dehydrogenase: JEQ17_14875.

## Thiamine salvage pathway, HMP/HET => TMP (module M00899, partly present)
(1) 5-(2-Hydroxyethyl)-4-methylthiazole <=> 4-Methyl-5-(2-phosphooxyethyl)thiazole. Reaction R04448. No gene is listed for this step.
(2) New starting compound: 4-Amino-5-hydroxymethyl-2-methylpyrimidine <=> 4-Amino-2-methyl-5-(phosphooxymethyl)pyrimidine. ATP + 4-Amino-5-hydroxymethyl-2-methylpyrimidine <=> ADP + 4-Amino-2-methyl-5-(phosphooxymethyl)pyrimidine (R03471, EC 2.7.1.49). Catalysed by hydroxymethylpyrimidine/phosphomethylpyrimidine kinase: thiD.
(3) 4-Amino-2-methyl-5-(phosphooxymethyl)pyrimidine <=> 4-Amino-5-hydroxymethyl-2-methylpyrimidine diphosphate. Reaction R04509 (thiD), as in step 7 of module M00895.
(4) 4-Amino-5-hydroxymethyl-2-methylpyrimidine diphosphate + 4-Methyl-5-(2-phosphooxyethyl)thiazole <=> Thiamin monophosphate. 4-Amino-5-hydroxymethyl-2-methylpyrimidine diphosphate + 4-Methyl-5-(2-phosphooxyethyl)thiazole <=> Diphosphate + Thiamin monophosphate (R03223, EC 2.5.1.3). Catalysed by thiamine-phosphate pyrophosphorylase: JEQ17_33940.

## Catecholamine biosynthesis, tyrosine => dopamine => noradrenaline => adrenaline (module M00042, partly present)
(1) L-Tyrosine <=> 3,4-Dihydroxy-L-phenylalanine. L-Tyrosine + Oxygen <=> 3,4-Dihydroxy-L-phenylalanine + H2O (R00731, EC 1.14.18.1). Catalysed by tyrosinase: JEQ17_30225, JEQ17_45085.
(2) 3,4-Dihydroxy-L-phenylalanine <=> Dopamine. 3,4-Dihydroxy-L-phenylalanine <=> Dopamine + CO2 (R02080, EC 4.1.1.28). Catalysed by aromatic-L-amino-acid/L-tryptophan decarboxylase: JEQ17_47765.
(3) Dopamine <=> L-Noradrenaline. Reaction R02535. No gene is listed for this step.
(4) L-Noradrenaline <=> L-Adrenaline. Reaction R02533. No gene is listed for this step.

## Acylglycerol degradation (module M00098, partly present)
(1) Triacylglycerol <=> 1,2-Diacyl-sn-glycerol. Triacylglycerol + H2O <=> 1,2-Diacyl-sn-glycerol + Fatty acid (R02250, EC 3.1.1.3). Catalysed by triacylglycerol lipase: JEQ17_39665.
(2) 1,2-Diacyl-sn-glycerol <=> 1-Acylglycerol. 1,2-Diacyl-sn-glycerol + H2O <=> 1-Acylglycerol + Fatty acid (R02687, EC 3.1.1.3). Catalysed by triacylglycerol lipase: JEQ17_39665.
(3) 1-Acylglycerol <=> Glycerol. Reaction R01351. No gene is listed for this step.

## Assimilatory nitrate reduction, nitrate => ammonia (module M00531, partly present)
(1) Nitrate <=> Nitrite. Nitrite + Acceptor + H2O <=> Nitrate + Reduced acceptor (R00798, EC 1.7.99.-). Catalysed by assimilatory nitrate reductase electron transfer subunit: JEQ17_31515; assimilatory nitrate reductase catalytic subunit: JEQ17_31590.
(2) Nitrite <=> Ammonia. Ammonia + 3 NAD+ + 2 H2O <=> Nitrite + 3 NADH + 3 H+ (R00787, EC 1.7.1.15). Catalysed by nitrite reductase (NADH) large subunit: nirB (JEQ17_31510); nitrite reductase (NADH) small subunit: nirD (JEQ17_31505).

## Toluene degradation, toluene => benzoate (module M00538, partly present)
(1) Toluene <=> Benzyl alcohol. Reaction R02550. No gene is listed for this step.
(2) Benzyl alcohol <=> Benzaldehyde. Benzyl alcohol + NAD+ <=> Benzaldehyde + NADH + H+ (R01763, EC 1.1.1.90). Catalysed by aryl-alcohol dehydrogenase: JEQ17_06840, JEQ17_47530.
(3) Benzaldehyde <=> Benzoate. Benzaldehyde + NAD+ + H2O <=> Benzoate + NADH + H+ (R01419, EC 1.2.1.28). Catalysed by benzaldehyde dehydrogenase (NAD): JEQ17_02240, JEQ17_07260.

## Catechol ortho-cleavage, catechol => 3-oxoadipate (module M00568, partly present)
(1) Catechol <=> cis,cis-Muconate. Reaction R00817. No gene is listed for this step.
(2) cis,cis-Muconate <=> (S)-5-Oxo-2,5-dihydrofuran-2-acetate (R06989, EC 5.5.1.1). Catalysed by muconate cycloisomerase: JEQ17_46895.
(3) (S)-5-Oxo-2,5-dihydrofuran-2-acetate <=> 2-Oxo-2,3-dihydrofuran-5-acetate. Reaction R06990. No gene is listed for this step.
(4) 2-Oxo-2,3-dihydrofuran-5-acetate <=> 3-Oxoadipate. 2-Oxo-2,3-dihydrofuran-5-acetate + H2O <=> 3-Oxoadipate (R02991, EC 3.1.1.24). Catalysed by 3-oxoadipate enol-lactonase / 4-carboxymuconolactone decarboxylase: pcaD (JEQ17_09055), pcaC (JEQ17_10850).

## Glycogen degradation, glycogen => glucose-6P (module M00855, partly present)
(1) Starch <=> D-Glucose 1-phosphate. Starch + Orthophosphate <=> Amylose + D-Glucose 1-phosphate (R02111, EC 2.4.1.1). Catalysed by glycogen phosphorylase: JEQ17_15310; 4-alpha-glucanotransferase: malQ (JEQ17_30425).
(2) D-Glucose 1-phosphate <=> D-Glucose 6-phosphate (R08639, EC 5.4.2.2). Catalysed by phosphoglucomutase: JEQ17_41695.

## Grixazone biosynthesis, aspartate 4-semialdehyde => grixazone B (module M00905, partly present)
(1) L-Aspartate 4-semialdehyde <=> 2-Amino-4,5-dihydroxy-6-oxo-7-(phosphooxy)heptanoate. 2-Amino-4,5-dihydroxy-6-oxo-7-(phosphooxy)heptanoate <=> Glycerone phosphate + L-Aspartate 4-semialdehyde (R10673, EC 4.1.2.56). Catalysed by 2-amino-4,5-dihydroxy-6-oxo-7-(phosphooxy)heptanoate synthase: JEQ17_24465.
(2) 2-Amino-4,5-dihydroxy-6-oxo-7-(phosphooxy)heptanoate <=> 3-Amino-4-hydroxybenzoate. 2-Amino-4,5-dihydroxy-6-oxo-7-(phosphooxy)heptanoate <=> 3-Amino-4-hydroxybenzoate + Orthophosphate + 2 H2O (R10469, EC 4.1.99.20). Catalysed by 3-amino-4-hydroxybenzoic acid synthase: JEQ17_24460.
(3) 3-Amino-4-hydroxybenzoate <=> Grixazone B. Reaction R10720. No gene is listed for this step.
